Cardiolipin Biosynthesis CL(i-14:0/16:0/18:2(9Z,11Z)/19:0) (SMP0235697, PW237442)

Organism: Homo sapiens
Category: Metabolite Pathway / Metabolic

Summary
Cardiolipin (CL) is an important component of the inner mitochondrial membrane where it constitutes about 20% of the total lipid composition. It is essential for the optimal function of numerous enzymes that are involved in mitochondrial energy metabolism (Wikipedia). Cardiolipin biosynthesis occurs mainly in the mitochondria, but there also exists an alternative synthesis route for CDP-diacylglycerol that takes place in the endoplasmic reticulum. This second route may supplement this pathway. All membrane-localized enzymes are coloured dark green in the image. First, dihydroxyacetone phosphate (or glycerone phosphate) from glycolysis is used by the cytosolic enzyme glycerol-3-phosphate dehydrogenase [NAD(+)] to synthesize sn-glycerol 3-phosphate. Second, the mitochondrial outer membrane enzyme glycerol-3-phosphate acyltransferase esterifies an acyl-group to the sn-1 position of sn-glycerol 3-phosphate to form 1-acyl-sn-glycerol 3-phosphate (lysophosphatidic acid or LPA). Third, the enzyme 1-acyl-sn-glycerol-3-phosphate acyltransferase converts LPA into phosphatidic acid (PA or 1,2-diacyl-sn-glycerol 3-phosphate) by esterifying an acyl-group to the sn-2 position of the glycerol backbone. PA is then transferred to the inner mitochondrial membrane to continue cardiolipin synthesis. Fourth, magnesium-dependent phosphatidate cytidylyltransferase catalyzes the conversion of PA into CDP-diacylglycerol. Fifth, CDP-diacylglycerol--glycerol-3-phosphate 3-phosphatidyltransferase synthesizes phosphatidylglycerophosphate (PGP). Sixth, phosphatidylglycerophosphatase and protein-tyrosine phosphatase dephosphorylates PGP to form phosphatidylglycerol (PG). Last, cardiolipin synthase catalyzes the synthesis of cardiolipin by transferring a phosphatidyl group from a second CDP-diacylglycerol to PG. It requires a divalent metal cation cofactor.

Proteins
Glycerol-3-phosphate dehydrogenase [NAD(+)], cytoplasmic (GPD1, P21695); 1-Acyl-sn-glycerol-3-phosphate acyltransferase epsilon (AGPAT5, Q9NUQ2); Phosphatidate cytidylyltransferase 2 (CDS2, O95674); CDP-diacylglycerol--glycerol-3-phosphate 3-phosphatidyltransferase, mitochondrial (PGS1, Q32NB8); Phosphatidylglycerophosphatase and protein-tyrosine phosphatase 1 (PTPMT1, Q8WUK0); Cardiolipin synthase (CRLS1, Q9UJA2); Glycerol-3-phosphate acyltransferase

Genes in the diagram
GPAM

Metabolites
Coenzyme A; Cytidine monophosphate; Cytidine triphosphate; Dihydroxyacetone phosphate; Glycerol 3-phosphate; Hydrogen Ion; Isotetradecanoyl-CoA; LysoPA(i-14:0/0:0); NAD; NADH; PG(16:0/16:0); Phosphate; Pyrophosphate; Water

Reactions among these elements
1. Dihydroxyacetone phosphate + NADH => Glycerol 3-phosphate + NAD; enzyme: Glycerol-3-phosphate dehydrogenase [NAD(+)], cytoplasmic (GPD1)
2. Isotetradecanoyl-CoA + Glycerol 3-phosphate => Coenzyme A + LysoPA(i-14:0/0:0); enzyme: Glycerol-3-phosphate acyltransferase (GPAM)

References
PMID 16678169, PMID 21173190, PMID 22409430, PMID 16460752, PMID 24549054, PMID 7772607, PMID 14702039, PMID 17974005